KBase model GCF_000020145.1: Lipopolysaccharide Biosynthesis / Recycling
Organism: Elusimicrobium minutum Pei191
10 reactions.
The model file names no subsystems; reactions are grouped by the subsystem or pathway that their identifiers have in BiGG, VMH, KEGG or MetaCyc, so a group may be only a fragment of its pathway.

1. LPS heptose kinase I (LPS core synthesis) (rxn08708_c0)
   ATP + heptosyl-heptosyl-kdo2-lipidA -> ADP + 4 H+ + phospho-heptosyl-heptosyl-kdo2-lipidA  (cytosol)

2. heptosyltransferase III (LPS core synthesis) (rxn08712_c0)
   ADP-L-glycero-D-manno-heptose + phospho-heptosyl-heptosyl-kdo2-lipidA -> ADP + heptosyl-phospho-heptosyl-heptosyl-kdo2-lipidA  (cytosol)

3. LPS heptose kinase II (LPS core synthesis) (rxn08709_c0)
   ATP + heptosyl-phospho-heptosyl-heptosyl-kdo2-lipidA -> ADP + H+ + phospho-heptosyl-phospho-heptosyl-heptosyl-kdo2-lipidA  (cytosol)

4. 3-deoxy-D-manno-octulosonic acid transferase III (LPS core biosynthesis) (rxn08954_c0)
   CMP-KDO + phospho-heptosyl-phospho-heptosyl-heptosyl-kdo2-lipidA -> CMP + H+ + kdo-phospho-heptosyl-phospho-heptosyl-heptosyl-kdo2-lipidA  (cytosol)

5. rhamnosyltransferase I (LPS core biosynthesis) (rxn09225_c0)
   4 H+ + dTDP-rhamnose + kdo-phospho-heptosyl-phospho-heptosyl-heptosyl-kdo2-lipidA -> dTDP + inner core oligosaccharide lipid A  (cytosol)

6. glucosyltransferase I (LPS core synthesis) (rxn08618_c0)
   UDP-glucose + inner core oligosaccharide lipid A -> UDP + 4 H+ + glucosyl-inner core oligosaccharide lipid A  (cytosol)

7. galactosyltransferase I (LPS core synthesis) (rxn08583_c0)
   UDP-glucose + glucosyl-inner core oligosaccharide lipid A -> UDP + galactosyl-glucosyl-inner core oligosaccharide lipid A  (cytosol)

8. glucosyltransferase II (LPS core synthesis) (rxn08619_c0)
   UDP-glucose + galactosyl-glucosyl-inner core oligosaccharide lipid A -> UDP + glucosyl-galactosyl-glucosyl-inner core oligosaccharide lipid A  (cytosol)

9. glucosyltransferase III (LPS core synthesis) (rxn08620_c0)
   UDP-glucose + glucosyl-galactosyl-glucosyl-inner core oligosaccharide lipid A -> UDP + glucosyl-glucosyl-galactosyl-glucosyl-inner core oligosaccharide lipid A  (cytosol)

10. heptosyltransferase IV (LPS core synthesis) (rxn08713_c0)
   ADP-L-glycero-D-manno-heptose + glucosyl-glucosyl-galactosyl-glucosyl-inner core oligosaccharide lipid A -> ADP + core oligosaccharide lipid A  (cytosol)